One subsystem of output_orthofinder_from_HS (PaulineGHG/aucomana), a genome-scale metabolic model of an organism or community that the file does not name: 3 reactions and 1 gene.

- a [hydroxymethylbilane synthase] ES2 intermediate + porphobilinogen => a [hydroxymethylbilane synthase] ES3 intermediate + ammonium in the cytosol. porphobilinogen deaminase, encoded by LF82_0977.
- a [hydroxymethylbilane synthase] ES3 intermediate + porphobilinogen => a [hydroxymethylbilane synthase] ES4 intermediate + ammonium in the cytosol. porphobilinogen deaminase, encoded by LF82_0977.
- a [hydroxymethylbilane synthase] ES4 intermediate + H2O => preuroporphyrinogen + a holo-[hydroxymethylbilane synthase] in the cytosol. porphobilinogen deaminase, encoded by LF82_0977.

Subsystem: dipyrromethane cofactor biosynthesis